One subsystem of Achromobacter xylosoxidans GCA_001957045.1 (cristalzucsd/Achromobacter_xylosoxidans), a genome-scale metabolic model of Achromobacter xylosoxidans: 16 reactions and 21 genes.
The model file names no subsystems; reactions are grouped by the subsystem or pathway that their identifiers have in BiGG, VMH, KEGG or MetaCyc, so a group may be only a fragment of its pathway.

1. 3-isopropylmalate dehydrogenase, EC 1.1.1.85
   NAD+ + 3-Carboxy-2-hydroxy-4-methylpentanoate → H+ + NADH + 3-Carboxy-4-methyl-2-oxopentanoate  (cytoplasm)
   Genes: G_OMG81680__46__1 [OMG81680.1] or G_OMG89122__46__1 [OMG89122.1]

2. 2-Oxo-4-methyl-3-carboxypentanoate decarboxylation, EC 1.1.1.85
   H+ + 3-Carboxy-4-methyl-2-oxopentanoate → 4-Methyl-2-oxopentanoate + CO2  (cytoplasm)
   Genes: G_OMG81680__46__1 [OMG81680.1]

3. Leucine transaminase, EC 2.6.1.42, 2.6.1.6, 2.6.1.67
   4-Methyl-2-oxopentanoate + L-Glutamate ⇌ 2-Oxoglutarate + L-Leucine  (cytoplasm)
   Genes: G_OMG89612__46__1 [OMG89612.1] or G_OMG85593__46__1 [OMG85593.1]

4. Isoleucine transaminase, EC 2.6.1.42
   2-Oxoglutarate + L-Isoleucine ⇌ L-Glutamate + (S)-3-Methyl-2-oxopentanoate  (cytoplasm)
   Genes: G_OMG89612__46__1 [OMG89612.1] or G_OMG85593__46__1 [OMG85593.1]

5. Valine transaminase, EC 2.6.1.42, 2.6.1.6
   2-Oxoglutarate + L-Valine ⇌ L-Glutamate + 3-Methyl-2-oxobutanoate  (cytoplasm)
   Genes: G_OMG86747__46__1 [OMG86747.1] or G_OMG89612__46__1 [OMG89612.1] or G_OMG89612__46__1 [OMG89612.1]

6. 2-isopropylmalate synthase, EC 2.3.3.13
   Acetyl-CoA + 3-Methyl-2-oxobutanoate + H2O → H+ + 3-Carboxy-3-hydroxy-4-methylpentanoate + CoA  (cytoplasm)
   Genes: G_OMG91232__46__1 [OMG91232.1] or G_OMG76401__46__1 [OMG76401.1]

7. 2-isopropylmalate hydratase, EC 4.2.1.33
   2-Isopropylmaleate + H2O ⇌ 3-Carboxy-3-hydroxy-4-methylpentanoate  (cytoplasm)
   Genes: (G_OMG84234__46__1 [OMG84234.1] or G_OMG81678__46__1 [OMG81678.1]) and (G_OMG81679__46__1 [OMG81679.1] or G_OMG84233__46__1 [OMG84233.1])

8. Valine-pyruvate aminotransferase, EC 2.6.1.66
   3-Methyl-2-oxobutanoate + L-Alanine ⇌ L-Valine + Pyruvate  (cytoplasm)
   Genes: G_OMG91669__46__1 [OMG91669.1]

9. 2-aceto-2-hydroxybutanoate synthase, EC 2.2.1.6
   H+ + 2-Oxobutanoate + Pyruvate → (S)-2-Aceto-2-hydroxybutanoate + CO2  (cytoplasm)
   Genes: (G_OMG89960__46__1 [OMG89960.1] or G_OMG89960__46__1 [OMG89960.1]) and G_OMG89961__46__1 [OMG89961.1]

10. Ketol-acid reductoisomerase (2-Acetolactate), EC 1.1.1.86
   H+ + (S)-2-Aceto-2-hydroxybutanoate + NADPH ⇌ NADP+ + (R)-2,3-Dihydroxy-3-methylpentanoate  (cytoplasm)
   Genes: G_OMG89962__46__1 [OMG89962.1]

11. Dihydroxy-acid dehydratase (2,3-dihydroxy-3-methylpentanoate), EC 4.2.1.9
   (R)-2,3-Dihydroxy-3-methylpentanoate → H2O + (S)-3-Methyl-2-oxopentanoate  (cytoplasm)
   Genes: G_OMG90259__46__1 [OMG90259.1] or G_OMG77252__46__1 [OMG77252.1] or G_OMG76403__46__1 [OMG76403.1]

12. Acetolactate synthase, EC 2.2.1.6
   H+ + 2 Pyruvate → (S)-2-Acetolactate + CO2  (cytoplasm)
   Genes: (G_OMG89960__46__1 [OMG89960.1] or G_OMG89960__46__1 [OMG89960.1]) and G_OMG89961__46__1 [OMG89961.1]

13. Ketol-acid reductoisomerase (2,3-dihydroxy-3-methylbutanoate), EC 1.1.1.86, 1.1.1.383
   (R)-2,3-Dihydroxy-3-methylbutanoate + NADP+ ⇌ H+ + (S)-2-Acetolactate + NADPH  (cytoplasm)
   Genes: G_OMG89962__46__1 [OMG89962.1]

14. Dihydroxy-acid dehydratase (2,3-dihydroxy-3-methylbutanoate), EC 4.2.1.9
   (R)-2,3-Dihydroxy-3-methylbutanoate → 3-Methyl-2-oxobutanoate + H2O  (cytoplasm)
   Genes: G_OMG90259__46__1 [OMG90259.1] or G_OMG77252__46__1 [OMG77252.1] or G_OMG76403__46__1 [OMG76403.1]

15. 3-isopropylmalate dehydratase, EC 4.2.1.33
   3-Carboxy-2-hydroxy-4-methylpentanoate ⇌ 2-Isopropylmaleate + H2O  (cytoplasm)
   Genes: (G_OMG81678__46__1 [OMG81678.1] or G_OMG84234__46__1 [OMG84234.1]) and (G_OMG81679__46__1 [OMG81679.1] or G_OMG84233__46__1 [OMG84233.1])

16. L-threonine deaminase, EC 4.3.1.19
   L-Threonine → Ammonium + 2-Oxobutanoate  (cytoplasm)
   Genes: G_OMG89968__46__1 [OMG89968.1] or G_OMG77476__46__1 [OMG77476.1] or G_OMG76275__46__1 [OMG76275.1]

Subsystem: Valine, leucine, and isoleucine metabolism